NAD salvage pathway I (PNC VI cycle) in an organism or community that the file does not name
Subsystem of BL (cumbof/muODE), a genome-scale metabolic model of an organism or community that the file does not name. It holds 8 reactions and 5 genes.

1. NAD+ phosphohydrolase, EC 3.6.1.23, 3.6.1.9
   H2O + NAD → 2 H+ + AMP + Nicotinamide ribonucleotide  (cytosol)
   Genes: CP001095_1_2379 or CP001095_1_969

2. ATP:nicotinamide-nucleotide adenylyltransferase, EC 2.7.7.18
   ATP + Nicotinamide ribonucleotide ⇌ PPi + NAD  (cytosol)
   Genes: CP001095_1_1905

3. Nicotinate D-ribonucleotide:diphosphate phosphoribosyltransferase, EC 6.3.4.21
   PRPP + Niacin → PPi + Nicotinate ribonucleotide  (cytosol)
   Genes: CP001095_1_407

4. ATP:nicotinamide-nucleotide adenylyltransferase, EC 2.7.7.18
   ATP + Nicotinate ribonucleotide ⇌ PPi + Deamido-NAD  (cytosol)
   Genes: CP001095_1_1905

5. deamido-NAD+:ammonia ligase (AMP-forming), EC 6.3.5.1
   ATP + NH3 + Deamido-NAD → PPi + 2 H+ + NAD + AMP  (cytosol)
   Genes: CP001095_1_1772

6. Deamido-NAD+:L-glutamine amido-ligase (AMP-forming), EC 6.3.5.1
   H2O + ATP + L-Glutamine + Deamido-NAD → PPi + 2 H+ + NAD + AMP + L-Glutamate  (cytosol)
   Genes: CP001095_1_1772

7. Deamino-NAD+ nucleotidohydrolase, EC 3.6.1.23, 3.6.1.9
   H2O + Deamido-NAD → 2 H+ + AMP + Nicotinate ribonucleotide  (cytosol)
   Genes: CP001095_1_2379 or CP001095_1_969

8. nicotinic acid mononucleotide pyrophosphorylase, EC 6.3.4.21
   H2O + ATP + PRPP + Niacin → PPi + Phosphate + H+ + ADP + Nicotinate ribonucleotide  (cytosol)
   Genes: CP001095_1_407